One subsystem of 160491.19 (emmamglass/PATHGENN), a genome-scale metabolic model of Streptococcus pyogenes str. Manfredo: 9 reactions and 12 genes.
The model file names no subsystems; reactions are grouped by the subsystem or pathway that their identifiers have in BiGG, VMH, KEGG or MetaCyc, so a group may be only a fragment of its pathway.
The model names genes by KEGG entries, such as psyt:DSAG12_03462. These are probably homologs, not this organism's own genes.

1. 5-fluorouridine:phosphate alpha-D-ribosyltransferase, EC 2.4.2.3
   5-FU + Ribose 1-phosphate -> 5-Fluorouridine + Phosphate  (cytosol)
   Genes: psyt:DSAG12_03462 or spy:SPy_1869

2. ATP:5-fluorouridine 5'-phosphotransferase, EC 2.7.1.48
   ATP + 5-Fluorouridine <-> 5-Fluorouridine monophosphate + ADP + H+  (cytosol)
   Genes: spy:SPy_1368 or sds:SDEG_1288

3. 5'-deoxy-5-fluorocytidine aminohydrolase, EC 3.5.4.5
   5'-Deoxy-5-fluorocytidine + H2O + H+ <-> Doxifluridine + NH3  (cytosol)
   Genes: sagp:V193_04415 or spm:spyM18_1181

4. 6-Methylthiopurine 5'-Monophosphate Ribonucleotide:Diphosphate Phospho-D-Ribosyltransferase, EC 2.4.2.8
   6-Methylmercaptopurine + PRPP <-> 6-Methylthioinosine-5'-monophosphate + PPi + H+  (cytosol)
   Genes: spz:M5005_Spy0012

5. 6-Thioinosine 5'-Monophosphate:Diphosphate Phospho-D-Ribosyltransferase, EC 2.4.2.8
   Mercaptopurine + PRPP <-> 6-Thioinosine 5'-monophosphate + PPi + H+  (cytosol)
   Genes: spz:M5005_Spy0012

6. 6-thioinosine 5'-monophosphate:NAD+ oxidoreductase, EC 1.1.1.205
   6-Thioinosine 5'-monophosphate + H2O + NAD <-> 6-Thioxanthine 5'-monophosphate + NADH + H+  (cytosol)
   Genes: bmo:I871_B02 or spy:SPy_2206 or hwa:HQ_2382A

7. 6-Thioxanthine 5'-Monophosphate:L-Glutamine Amido-Ligase (Amp-Forming), EC 6.3.5.2
   H2O + ATP + L-Glutamine + 6-Thioxanthine 5'-monophosphate <-> 6-Thioguanosine monophosphate + PPi + AMP + L-Glutamate + 3 H+  (cytosol)
   Genes: spf:SpyM50879

8. 6-Thioguanosine Monophosphate:Diphosphate Phospho-D-Ribosyltransferase, EC 2.4.2.8
   Thioguanine + PRPP <-> PPi + H+ + 6-Thioguanosine monophosphate  (cytosol)
   Genes: spz:M5005_Spy0012

9. ATP:5-fluorodeoxyuridine 5'-phosphotransferase, EC 2.7.1.21
   Floxuridine + ATP <-> 5-Fluorodeoxyuridine monophosphate + ADP + H+  (cytosol)
   Genes: spm:spyM18_1100

Subsystem: Drug metabolism - other enzymes